iJR904 (JBEI/jqmm): genome-scale metabolic model of Escherichia coli str. K-12 substr. MG1655
File EciJR904TKspyk5hTS.xml in the GitHub repository JBEI/jqmm.
LCMSLabelData: ru5p-D M-0 0.501(0.011) 0.178(0.004) 0.118(0.003) 0.121(0.004) 0.028(0.004) 0.053(0.003) - - - - - - -
LCMSLabelData: mal-L M-0 0.525(0.004) 0.212(0.004) 0.120(0.008) 0.128(0.003) 0.015(0.001) - - - - - - - -
LCMSLabelData: pyr M-0 0.631(0.052) 0.146(0.062) 0.076(0.026) 0.147(0.021) - - - - - - - - -
LCMSLabelData: pep M-0 0.634(0.004) 0.160(0.003) 0.038(0.001) 0.168(0.002) - - - - - - - - -
LCMSLabelData: fdp M-0 0.389(0.008) 0.246(0.002) 0.085(0.006) 0.151(0.003) 0.051(0.008) 0.014(0.003) 0.063(0.001) - - - - - -
LCMSLabelData: dhap M-0 0.626(0.004) 0.169(0.003) 0.042(0.001) 0.162(0.001) - - - - - - - - -
LCMSLabelData: s7p M-0 0.322(0.007) 0.233(0.004) 0.167(0.004) 0.137(0.008) 0.071(0.011) 0.049(0.004) 0.014(0.003) 0.008(0.001) - - - - -
LCMSLabelData: r5p M-0 0.469(0.017) 0.185(0.012) 0.120(0.011) 0.138(0.010) 0.029(0.004) 0.059(0.007) - - - - - - -

The model has 1077 reactions, 906 metabolites and 904 genes. Metabolites by compartment: cytosol 620, boundary 143, extracellular space 143.

Subsystems (reactions, genes):
- Transport  Extracellular: 164, 179
- Exchange and demand reactions: 141, 0
- Cofactor and Prosthetic Group Biosynthesis: 135, 115
- Alternate Carbon Metabolism: 130, 128
- Nucleotide Salvage Pathway: 86, 37
- Cell Envelope Biosynthesis: 80, 64
- Arginine and Proline Metabolism: 43, 34
- Oxidative Phosphorylation: 38, 77
- Membrane Lipid Metabolism: 25, 27
- Purine and Pyrimidine Biosynthesis: 24, 22
- Putative Transporters: 20, 20
- Tyrosine  Tryptophan  and Phenylalanine Metabolism: 20, 22
- GlycolysisGluconeogenesis: 18, 29
- Valine  Leucine  and Isoleucine Metabolism: 15, 18
- Threonine and Lysine Metabolism: 14, 16
- Citric Acid Cycle: 13, 25
- Pentose Phosphate Pathway: 12, 12
- Alanine and Aspartate Metabolism: 10, 11
- Histidine Metabolism: 10, 9
- Unassigned: 9, 11
- Methionine Metabolism: 9, 9
- Cysteine Metabolism: 8, 10
- Glycine and Serine Metabolism: 8, 11
- Pyruvate Metabolism: 7, 21
- Anaplerotic reactions: 7, 8
- Folate Metabolism: 6, 8
- Glutamate metabolism: 5, 11
- Glyoxylate Metabolism: 5, 7
- Nitrogen Metabolism: 4, 4
- Putative: 3, 5
- OUT: 3, 0
- Methylglyoxal Metabolism: 3, 3
- Reactions with no subsystem: 2, 1

Biomass reaction BiomassEcoli: 0.05 5 Methyltetrahydrofolate + 5e-05 Acetyl CoA + 0.488 L Alanine + 0.001 AMP + 0.281 L Arginine + 0.229 L Asparagine + 0.229 L Aspartate + 45.7318 ATP + 0.000129 Cardiolipin Ecoli + 6e-06 Coenzyme A + 0.126 CTP + 0.087 L Cysteine + 0.0247 dATP + 0.0254 dCTP + 0.0254 dGTP + 0.0247 dTTP + 1e-05 Flavin adenine dinucleotide oxidized + 0.25 L Glutamine + 0.25 L Glutamate + 0.582 Glycine + 0.154 glycogen + 0.203 GTP + 45.5608 H2O + 0.09 L Histidine + 0.276 L Isoleucine + 0.428 L Leucine + 0.0084 lipopolysaccharide Ecoli + 0.326 L Lysine + 0.146 L Methionine + 0.00215 Nicotinamide adenine dinucleotide + 5e-05 Nicotinamide adenine dinucleotide reduced + 0.00013 Nicotinamide adenine dinucleotide phosphate + 0.0004 Nicotinamide adenine dinucleotide phosphate reduced + 0.001935 Phosphatidylethanolamine ecoli + 0.0276 Peptidoglycan subunit of Escherichia coli + 0.000464 Phosphatidylglycerol Ecoli + 0.176 L Phenylalanine + 0.21 L Proline + 5.2e-05 phosphatidylserine Ecoli + 0.035 Putrescine + 0.205 L Serine + 0.007 Spermidine + 3e-06 Succinyl CoA + 0.241 L Threonine + 0.054 L Tryptophan + 0.131 L Tyrosine + 0.003 UDPglucose + 0.136 UTP + 0.402 L Valine => 45.5608 ADP + 45.5603 H + 45.5628 Phosphate + 0.7302 Diphosphate